# Cardiolipin Biosynthesis CL(i-14:0/i-14:0/a-17:0/i-15:0) (SMP0062355, PW063307)

Organism: Homo sapiens
Category: Metabolite Pathway / Disease

## Description
Cardiolipin (CL) is an important component of the inner mitochondrial membrane where it constitutes about 20% of the total lipid composition. It is essential for the optimal function of numerous enzymes that are involved in mitochondrial energy metabolism. (Wikipedia) Cardiolipin biosynthesis occurs mainly in the mitochondria, but there also exists an alternative synthesis route for CDP-diacylglycerol that takes place in the endoplasmic reticulum. This second route may supplement this pathway. All membrane-localized enzymes are coloured dark green in the image. First, dihydroxyacetone phosphate (or glycerone phosphate) from glycolysis is used by the cytosolic enzyme glycerol-3-phosphate dehydrogenase [NAD(+)] to synthesize sn-glycerol 3-phosphate. Second, the mitochondrial outer membrane enzyme glycerol-3-phosphate acyltransferase esterifies an acyl-group to the sn-1 position of sn-glycerol 3-phosphate to form 1-acyl-sn-glycerol 3-phosphate (lysophosphatidic acid or LPA). Third, the enzyme 1-acyl-sn-glycerol-3-phosphate acyltransferase converts LPA into phosphatidic acid (PA or 1,2-diacyl-sn-glycerol 3-phosphate) by esterifying an acyl-group to the sn-2 position of the glycerol backbone. PA is then transferred to the inner mitochondrial membrane to continue cardiolipin synthesis. Fourth, magnesium-dependent phosphatidate cytidylyltransferase catalyzes the conversion of PA into CDP-diacylglycerol. Fifth, CDP-diacylglycerol--glycerol-3-phosphate 3-phosphatidyltransferase synthesizes phosphatidylglycerophosphate (PGP). Sixth, phosphatidylglycerophosphatase and protein-tyrosine phosphatase dephosphorylates PGP to form phosphatidylglycerol (PG). Last, cardiolipin synthase catalyzes the synthesis of cardiolipin by transferring a phosphatidyl group from a second CDP-diacylglycerol to PG. It requires a divalent metal cation cofactor. Newly synthesized cardiolipins undergo remodeling, a process carried out by the enzyme tafazzin. A mutated tafazzin gene disrupts this post-synthetic remodeling and causes Barth syndrome (BTHS), an X-linked human disease (PMID: 16973164). BTHS patients seem to lack acyl specificity and consequently, many potential cardiolipin species can exist (PMID: 16226238).

## Reactions and transport
1. NADH + Dihydroxyacetone phosphate + Hydrogen Ion => NAD + Glycerol 3-phosphate; catalyst: Glycerol-3-phosphate dehydrogenase [NAD(+)], cytoplasmic (GPD1)
2. Isotetradecanoyl-CoA + Glycerol 3-phosphate => Coenzyme A + LPA(i-14:0/0:0); catalyst: Glycerol-3-phosphate acyltransferase 1, mitochondrial (GPAM)
3. LPA(i-14:0/0:0) + Isotetradecanoyl-CoA => Coenzyme A + PA(i-14:0/i-14:0); catalyst: 1-acyl-sn-glycerol-3-phosphate acyltransferase epsilon (AGPAT5)
4. PA(i-14:0/i-14:0) + Cytidine triphosphate => CDP-DG(i-14:0/i-14:0) + Pyrophosphate; catalyst: Phosphatidate cytidylyltransferase 2 (CDS2); EC 2.7.7.41
5. CDP-DG(i-14:0/i-14:0) + Glycerol 3-phosphate => Cytidine monophosphate + PGP(i-14:0/i-14:0); catalyst: CDP-diacylglycerol--glycerol-3-phosphate 3-phosphatidyltransferase, mitochondrial (PGS1); EC 2.7.8.5
6. PGP(i-14:0/i-14:0) + Water => PG(i-14:0/i-14:0) + Phosphate; catalyst: Phosphatidylglycerophosphatase and protein-tyrosine phosphatase 1 (PTPMT1)
7. CDP-DG(a-17:0/i-15:0) + PG(i-14:0/i-14:0) => Cytidine monophosphate + CL(i-14:0/i-14:0/a-17:0/i-15:0); catalyst: Cardiolipin synthase (CRLS1)

## Linked pathways
Glycolysis via Dihydroxyacetone phosphate

## Proteins
Phosphatidate cytidylyltransferase 2 (CDS2, O95674); Cardiolipin synthase (CRLS1, Q9UJA2); CDP-diacylglycerol--glycerol-3-phosphate 3-phosphatidyltransferase, mitochondrial (PGS1, Q32NB8); Glycerol-3-phosphate acyltransferase 1, mitochondrial (GPAM, Q9HCL2); Glycerol-3-phosphate dehydrogenase [NAD(+)], cytoplasmic (GPD1, P21695); Phosphatidylglycerophosphatase and protein-tyrosine phosphatase 1 (PTPMT1, Q8WUK0); 1-acyl-sn-glycerol-3-phosphate acyltransferase epsilon (AGPAT5, Q9NUQ2)

## Metabolites
CDP-DG(a-17:0/i-15:0); CDP-DG(i-14:0/i-14:0); CL(i-14:0/i-14:0/a-17:0/i-15:0); Coenzyme A; Cytidine monophosphate; Cytidine triphosphate; Dihydroxyacetone phosphate; Glycerol 3-phosphate; Hydrogen Ion; Isotetradecanoyl-CoA; LPA(i-14:0/0:0); NAD; NADH; PA(i-14:0/i-14:0); PG(i-14:0/i-14:0); PGP(i-14:0/i-14:0); Phosphate; Pyrophosphate; Water

## References
PMID 16678169, PMID 21173190, PMID 22409430, PMID 18238778, PMID 16460752, PMID 24549054, PMID 7772607, PMID 14702039, PMID 17974005